De Novo Triacylglycerol Biosynthesis TG(10:0/22:0/i-14:0) (SMP0031895, PW032794)

Organism: Homo sapiens
Category: Metabolite Pathway / Metabolic

Summary:
A triglyceride (TG, triacylglycerol, TAG, or triacylglyceride) is an ester derived from glycerol and three fatty acids. Triglycerides are the main constituents of body fat in humans and other animals, as well as vegetable fat. They are also present in the blood to enable the bidirectional transference of adipose fat and blood glucose from the liver, and are a major component of human skin oils. (Wikipedia) De novo biosynthesis of triglycerides is also known as the phosphatidic acid pathway, and it is mainly associated with the liver and adipose tissue. All membrane-localized enzymes are coloured dark green in the image. First, dihydroxyacetone phosphate (or glycerone phosphate) from glycolysis is used by the cytosolic enzyme glycerol-3-phosphate dehydrogenase [NAD(+)] to synthesize sn-glycerol 3-phosphate. Second, the mitochondrial outer membrane enzyme glycerol-3-phosphate acyltransferase esterifies an acyl-group to the sn-1 position of sn-glycerol 3-phosphate to form 1-acyl-sn-glycerol 3-phosphate (lysophosphatidic acid or LPA). The next three steps are localized to the endoplasmic reticulum membrane. The enzyme 1-acyl-sn-glycerol-3-phosphate acyltransferase converts LPA into phosphatidic acid (1,2-diacyl-sn-glycerol 3-phosphate) by esterifying an acyl-group to the sn-2 position of the glycerol backbone. Next, magnesium-dependent phosphatidate phosphatase catalyzes the conversion of phosphatidic acid into diacylglycerol. Last, the enzyme diacylglycerol O-acyltransferase synthesizes triacylglycerol from diacylglycerol and a fatty acyl-CoA.

Reactions and transport:
1. NADH + Dihydroxyacetone phosphate + Hydrogen Ion => NAD + Glycerol 3-phosphate; catalysed by Glycerol-3-phosphate dehydrogenase [NAD(+)], cytoplasmic (GPD1)
2. Decanoyl-CoA + Glycerol 3-phosphate => Coenzyme A + LPA(10:0/0:0); catalysed by Glycerol-3-phosphate acyltransferase 1, mitochondrial (GPAM)
3. LPA(10:0/0:0) + Docosanoyl-CoA => Coenzyme A + PA(10:0/22:0); catalysed by 1-acyl-sn-glycerol-3-phosphate acyltransferase alpha (AGPAT1)
4. Water + PA(10:0/22:0) => DG(10:0/22:0/0:0) + Phosphate; catalysed by Phosphatidate phosphatase LPIN1 (LPIN1)
5. Isotetradecanoyl-CoA + DG(10:0/22:0/0:0) => Coenzyme A + TG(10:0/22:0/i-14:0); catalysed by Diacylglycerol O-acyltransferase 1 (DGAT1)

Linked pathways:
Glycolysis via Dihydroxyacetone phosphate

Proteins:
Glycerol-3-phosphate acyltransferase 1, mitochondrial (GPAM, Q9HCL2); Glycerol-3-phosphate dehydrogenase [NAD(+)], cytoplasmic (GPD1, P21695); 1-acyl-sn-glycerol-3-phosphate acyltransferase alpha (AGPAT1, Q99943); Diacylglycerol O-acyltransferase 1 (DGAT1, O75907); Phosphatidate phosphatase LPIN1 (LPIN1, Q14693)

Metabolites:
Coenzyme A; DG(10:0/22:0/0:0); Decanoyl-CoA; Dihydroxyacetone phosphate; Docosanoyl-CoA; Glycerol 3-phosphate; Hydrogen Ion; Isotetradecanoyl-CoA; LPA(10:0/0:0); NAD; NADH; PA(10:0/22:0); Phosphate; TG(10:0/22:0/i-14:0); Water

References:
PMID 18238778, PMID 21873652, PMID 16214399, PMID 8944226, PMID 24549054, PMID 7772607, PMID 14702039, PMID 17974005